Selenoamino acid metabolism in Escherichia coli IAI39
Subsystem of AGORA2 Escherichia coli IAI39, a genome-scale metabolic model of Escherichia coli IAI39, version 2.01. It holds 3 reactions and 4 genes.

1. Se-Adenosylselenohomocysteine Hydrolase (SEAHCYSHYD), EC 3.3.1.1
   H2O + Se-Adenosylselenohomocysteine => Adenosine + Selenohomocysteine  (cytosol)
   Genes: YP_002406598.1

2. Selenate Adenylyltransferase (SELADT), EC 2.7.7.4
   ATP + H+ + selenate => Adenylylselenate + Diphosphate  (cytosol)
   Genes: YP_002409352.1

3. Selenophosphate Synthase (SELNPS), EC 2.7.9.3
   ATP + H2O + Selenide => AMP + phosphate + Selenophosphate  (cytosol)
   Genes: ECIAI39_1292 or YP_002409798.1